Zeatin biosynthesis in Bacillus cereus ISP2954
Subsystem of AGORA2 Bacillus cereus ISP2954, a genome-scale metabolic model of Bacillus cereus ISP2954, version 2.01. It holds 3 reactions and 3 genes.

1. 2-Isopentenyl-diphosphate:ATP delta2-isopentenyltransferase (2IPDPIPT)
   ATP + Dimethylallyl diphosphate + H+ <-> Isopentenyladenosine-5-triphosphate + Diphosphate  (cytosol)
   Genes: WP_002101619.1 or IGU_RS12655

2. 2-Isopentenyl-diphosphate:ADP delta2-isopentenyltransferase (IPDPIPT)
   ADP + Dimethylallyl diphosphate + H+ <-> Isopnetenyladenosine-5-diphosphate + Diphosphate  (cytosol)
   Genes: IGU_RS12655 or WP_002101619.1

3. Thiazole tautomerase (TenI) (THZT)
   2-[(2R,5Z)-2-Carboxy-4-methylthiazol-5(2H)-ylidene]ethyl phosphate <-> 4-Methyl-5-[2-(phosphonooxy)ethyl]-1,3-thiazole-2-carboxylate  (cytosol)
   Genes: 1053215.3.904_3.peg

Genes: WP_002101619.1, IGU_RS12655, 1053215.3.904_3.peg